One subsystem of Ca_iYZ766_16-Jun-2014 (riyeyan/iCac-F1ATPase), a genome-scale metabolic model of Clostridium acetobutylicum ATCC 824: 8 reactions and 6 genes.

reaction | equation | compartment | EC | gene rule | PMID
S 2 Aceto 2 hydroxybutanoate NADP oxidoreductase isomerizing | (S)-2-Aceto-2-hydroxybutanoate -> (R)-3-Hydroxy-3-methyl-2-oxopentanoate | cytoplasm | 1.1.1.86 | CAC0091 | -
S 2 Acetolactate methylmutase | 2-Acetolactate -> 3-Hydroxy-3-methyl-2-oxobutanoic acid | cytoplasm | 1.1.1.86 | CAC0091 | -
Ketol Acid Reductoisomerase isomerizing | H+ + 3-Hydroxy-3-methyl-2-oxobutanoic acid + NADPH -> (R)-2,3-dihydroxy-3-methylbutanoic acid + NADP+ | cytoplasm | 1.1.1.86 | CAC0091 | -
Dihydroxy Acid Dehydratase | (R)-2,3-Dihydroxy-3-methylpentanoate -> (S)-3-Methyl-2-oxopentanoic acid + H2O | cytoplasm | 4.2.1.9 | CAC3170 or CAC3604 | -
3 Isopropylmalate Dehydrogenase | (2R,3S)-3-Isopropylmalate + NAD+ -> (2S)-2-Isopropyl-3-oxosuccinate + H+ + NADH | cytoplasm | 1.1.1.85 | CAC3171 | -
4 Methyl 2 oxopentanoate decarboxylation | (2S)-2-Isopropyl-3-oxosuccinate + H+ -> 4-Methyl-2-oxopentanoate + CO2 | cytoplasm | 1.1.1.85 | - | -
3 Isopropylmalate Dehydratase | (2R,3S)-3-Isopropylmalate <-> 2-Isopropylmaleate + H2O | cytoplasm | 4.2.1.33 | CAC3172 and CAC3173 | -
3 Isopropylmalate Dehydratase | alpha-Isopropylmalate <-> 2-Isopropylmaleate + H2O | cytoplasm | 4.2.1.33 | CAC3172 and CAC3173 | -

Genes: CAC0091, CAC3170, CAC3604, CAC3171, CAC3172, CAC3173

Subsystem: Valine, leucine and isoleucine biosynthesis